Atrazine degradation in Limosilactobacillus reuteri
Subsystem of Lactobacillus reuteri strain 103o (Tjmoutinho/Lactobacillus), a genome-scale metabolic model of Limosilactobacillus reuteri. It holds 4 reactions and 3 genes.
The model file names no subsystems; reactions are grouped by the subsystem or pathway that their identifiers have in BiGG, VMH, KEGG or MetaCyc, so a group may be only a fragment of its pathway.

1. rxn04779, EC 3.5.4.-
   H2O + H+ + Cyromazine <-> NH3 + N-Cyclopropylammeline  (cytosol)
   Genes: 1598_._346_._peg_._483

2. rxn04780, EC 3.5.4.-
   H2O + H+ + N-Cyclopropylammeline <-> NH3 + N-Cyclopropylammelide  (cytosol)
   Genes: 1598_._346_._peg_._483

3. rxn04781, EC 3.5.4.-
   H2O + H+ + N-Cyclopropylammelide <-> Cyanuric acid + Cyclopropylamine  (cytosol)
   Genes: 1598_._346_._peg_._483

4. biuret amidohydrolase, EC 3.5.1.84
   H2O + Biuret <-> NH3 + Allophanate  (cytosol)
   Genes: 1598_._346_._peg_._13 or 1598_._346_._peg_._497

Genes: 1598_._346_._peg_._483, 1598_._346_._peg_._13, 1598_._346_._peg_._497